Galactose metabolism in Bacillus mycoides DSM 2048
Subsystem of AGORA 1.03 Bacillus mycoides DSM 2048, a genome-scale metabolic model of Bacillus mycoides DSM 2048. It holds 5 reactions and 12 genes.

- 2-Dehydro-3-deoxy-D-galactonate 6-phosphate ⇌ Glyceraldehyde 3-phosphate + pyruvate in the cytosol. 2-dehydro-3-deoxy-6-phosphogalactonate aldolase (EC 4.1.2.21, 4.1.2.55), encoded by g.2087.peg.344.
- (2R,3R,4S,5R,6R)-3,4,5-trihydroxy-6-(hydroxymethyl)oxan-2-yl phosphate + H+ + UTP ⇌ Diphosphate + UDP-D-galactose(2-) in the cytosol. Galactose-1-Phosphate Uridylyltransferase (EC 2.7.7.10, 2.7.7.64), encoded by g.2087.peg.3485.
- UDPglucose ⇌ UDP-D-galactose(2-) in the cytosol. UDPglucose 4-Epimerase (EC 5.1.3.2), encoded by g.2087.peg.3124 or g.2087.peg.2923 or g.2087.peg.913 or g.2087.peg.5471 or g.2087.peg.660 or g.2087.peg.2133.
- D-Glucose 1-phosphate + H+ + UTP ⇌ Diphosphate + UDPglucose in the cytosol. UTP-Glucose-1-Phosphate Uridylyltransferase, encoded by g.2087.peg.1501 or g.2087.peg.5152 or g.2087.peg.4740.
- H2O + Lactose → D-Galactose + D-glucose in the cytosol. b-galactosidase (EC 3.2.1.108, 3.2.1.23), encoded by g.2087.peg.5557 or g.2087.peg.5557.